Metabolite Repair in an organism or community that the file does not name
Subsystem of SRR9275180.asm1 (Gibbons-Lab/2021_microbiome_course_data), a genome-scale metabolic model of an organism or community that the file does not name. It holds 8 reactions and 1 gene.
The model file names no subsystems; reactions are grouped by the subsystem or pathway that their identifiers have in BiGG, VMH, KEGG or MetaCyc, so a group may be only a fragment of its pathway.

reaction | equation | compartment | EC | gene rule | PMID
NADH hydratase | H2O + NADH → (R)-NADHX | cytosol | - | k141_54_65 (can also be spontaneous) | -
NADHX epimerase | Adenosine 5'-(3-{5-[(2S)-5-carbamoyl-2-hydroxy-3,4-dihydropyridin-1-yl]-5-deoxy-?-D-ribofuranosyl} dihydrogen diphosphate) ⇌ (R)-NADHX | cytosol | - | - | -
NADH hydratase | H2O + NADH → Adenosine 5'-(3-{5-[(2S)-5-carbamoyl-2-hydroxy-3,4-dihydropyridin-1-yl]-5-deoxy-?-D-ribofuranosyl} dihydrogen diphosphate) | cytosol | - | k141_54_65 (can also be spontaneous) | -
NADHX dehydratase | ADP + Adenosine 5'-(3-{5-[(2S)-5-carbamoyl-2-hydroxy-3,4-dihydropyridin-1-yl]-5-deoxy-?-D-ribofuranosyl} dihydrogen diphosphate) → AMP + H+ + NADH + Phosphate | cytosol | - | - | -
NADPH hydratase | H2O + NADPH → (R)-NADPHX | cytosol | - | k141_54_65 (can also be spontaneous) | -
NADPHX epimerase | (R)-NADPHX ⇌ (S)-NADPHX | cytosol | - | - | -
NADPHX dehydratase | ADP + (S)-NADPHX → AMP + H+ + NADPH + Phosphate | cytosol | - | - | -
NADPH hydratase | H2O + NADPH → (S)-NADPHX | cytosol | - | k141_54_65 (can also be spontaneous) | -